Propanoate metabolism in Escherichia coli 99 0816
Subsystem of AGORA2 Escherichia coli 99 0816, a genome-scale metabolic model of Escherichia coli 99 0816, version 2.01. It holds 18 reactions and 33 genes.

reaction | equation | compartment | EC | gene rule | PMID
2-Hydroxybutyrate:NAD+ Oxidoreductase | 2-Hydroxybutyrate + NAD+ ⇌ 2-Oxobutanoate + H+ + NADH | cytosol | 1.1.1.27 | BC70_RS04300 | -
2-Oxobutanoate formate lyase | 2-Oxobutanoate + CoA → Formate + Propanoyl-CoA | cytosol | 2.3.1.54 | (BC70_RS06640 or BC70_RS11295 or BC70_RS05780) or BC70_RS06640 | -
2-Methylcitrate Synthase | H2O + Oxaloacetate + Propanoyl-CoA → 2-methylcitrate(3-) + CoA + H+ | cytosol | 2.3.3.5 | (BC70_RS21795 or WP_001285914.1) or BC70_RS02075 | -
2-methylcitrate dehydratase | 2-methylcitrate(3-) → (Z)-but-2-ene-1,2,3-tricarboxylate + H2O | cytosol | 4.2.1.79 | WP_001275870.1 or BC70_RS21790 | -
2-methylisocitrate dehydratase | (Z)-but-2-ene-1,2,3-tricarboxylate + H2O → (2S,3R)-3-hydroxybutane-1,2,3-tricarboxylate | cytosol | 4.2.1.99 | - | -
methylisocitrate lyase | (2S,3R)-3-hydroxybutane-1,2,3-tricarboxylate ⇌ Pyruvate + Succinate | cytosol | 4.1.3.30 | BC70_RS21800 or WP_000052201.1 | -
Malonyl CoA pyruvate carboxytransferase | Malonyl-CoA + Pyruvate ⇌ Acetyl-CoA + Oxaloacetate | cytosol | - | BC70_RS00895 | -
S 2 Methyl 3 oxopropanoyl CoA pyruvate carboxyltransferase | (S)-methylmalonyl-CoA(5-) + Pyruvate ⇌ Oxaloacetate + Propanoyl-CoA | cytosol | - | BC70_RS00895 | -
Propanoyl-CoA:acetyl-CoA C-acyltransferase | choloyl-CoA(4-) + Propanoyl-CoA ⇌ 3alpha,7alpha,12alpha-trihydroxy-24-oxo-5beta-cholestan-26-oyl-CoA(4-) + CoA | cytosol | - | WP_001301800.1 or BC70_RS21750 | -
Phosphate acetyltransferase | phosphate + Propanoyl-CoA → CoA + Propanoyl phosphate | cytosol | 2.3.1.8 | WP_000086716.1 or BC70_RS10380 or WP_000582946.1 | -
Propionate kinase | ADP + Propanoyl phosphate ⇌ ATP + Propionate | cytosol | 2.7.2.1 | (WP_000095707.1 or BC70_RS06635 or BC70_RS10385) or (WP_001301837.1 or BC70_RS06635) or (BC70_RS06635 or WP_001301837.1) | -
Acetate Coenzyme A Ligase (ADP-Forming) | ATP + CoA + Propionate → ADP + phosphate + Propanoyl-CoA | cytosol | 6.2.1.13 | (BC70_RS21785 or WP_000010271.1) and (WP_001685938.1 or BC70_RS01720) | -
Acetyl Coenzyme A Synthase (Propionate) | ATP + CoA + Propionate → AMP + Propanoyl-CoA + Diphosphate | cytosol | 6.2.1.17 | BC70_RS21785 or WP_000010271.1 | -
3-Hydroxypropionate Dehydrogenase | 3-hydroxypropionate + NAD+ ⇌ H+ + 3-oxopropanoate + NADH | cytosol | 1.1.1.59 | BC70_RS15025 | -
3-Oxopropanoate:NADP+ oxidoreductase (decarboxylating, CoA-acetylating) | CoA + 3-oxopropanoate + NADP+ ⇌ H+ + Malonyl-CoA + NADPH | cytosol | - | BC70_RS05235 or WP_000799956.1 | -
Acetoacetyl Coenzyme A:Acetate Coa-Transferase | Acetoacetate + ATP + CoA → Acetoacetyl-CoA + AMP + Diphosphate | cytosol | 6.2.1.16 | unknown gene and (WP_032102015.1 or BC70_RS13730) | -
ATP:branched-chain-fatty-acid 1-phosphotransferase | ATP + H+ + Isobutyrate, 2-Methylpropanoate ⇌ 2-Methylpropanoyl phosphate + ADP | cytosol | - | WP_001290322.1 | -
Methylmalonyl-CoA mutase | Succinyl-CoA ⇌ (R)-methylmalonyl-CoA(5-) | cytosol | 5.4.99.2 | WP_000064252.1 or BC70_RS01110 | -

Genes: BC70_RS04300, BC70_RS15025, WP_032102015.1, BC70_RS13730, BC70_RS21785, WP_000010271.1, WP_001685938.1, BC70_RS01720, WP_001290322.1, BC70_RS00895, WP_001275870.1, BC70_RS21790, BC70_RS21800, WP_000052201.1, BC70_RS21795, WP_001285914.1, BC70_RS02075, WP_000064252.1, BC70_RS01110, BC70_RS05235, WP_000799956.1, BC70_RS06640, BC70_RS11295, BC70_RS05780, WP_000095707.1, BC70_RS06635, BC70_RS10385, WP_001301837.1, WP_001301800.1, BC70_RS21750, WP_000086716.1, BC70_RS10380, WP_000582946.1